Sty_STM_v1.0 (opencobra/cobratoolbox): Glycerophospholipid Metabolism (part 2 of 2)
Organism: Salmonella enterica subsp. enterica serovar Typhimurium str. LT2
226 reactions and 23 genes.

115. 2 acyl glycerophospho glycerol acyltransferase n C180
   ATP + octadecanoate-n-C180 + 2-Acyl-sn-glycero-3-phosphoglycerol-n-C180 → Diphosphate + Phosphatidylglycerol-dioctadecanoyl-n-C180 + AMP  (cytosol)
   Genes: aas [STM3010]

116. Lysophospholipase L2 2 acylglycerophosphotidate n C181
   H2O + 2-octadec-11-enoyl-sn-glycerol-3-phosphate → 2 H + octadecenoate-n-C181 + Glycerol-3-phosphate  (cytosol)
   Genes: pldB [STM3961]

117. 2 acyl glycerophospho ethanolamine acyltransferase n C181
   ATP + octadecenoate-n-C181 + 2-Acyl-sn-glycero-3-phosphoethanolamine-n-C181 → Diphosphate + AMP + phosphatidylethanolamine-dioctadec-11-enoyl-n-C181  (cytosol)
   Genes: aas [STM3010]

118. 2 acyl glycerophospho glycerol acyltransferase n C181
   ATP + octadecenoate-n-C181 + 2-Acyl-sn-glycero-3-phosphoglycerol-n-C181 → Diphosphate + Phosphatidylglycerol-dioctadec-11-enoyl-n-C181 + AMP  (cytosol)
   Genes: aas [STM3010]

119. Lysophospholipase L2 2 acylglycerophosphoethanolamine n C120
   2-Acyl-sn-glycero-3-phosphoethanolamine-n-C120 + H2O → H + sn-Glycero-3-phosphoethanolamine + Dodecanoate-n-C120  (cytosol)
   Genes: pldB [STM3961]

120. Lysophospholipase L2 2 acylglycerophosphoethanolamine n C140
   2-Acyl-sn-glycero-3-phosphoethanolamine-n-C140 + H2O → tetradecanoate-n-C140 + H + sn-Glycero-3-phosphoethanolamine  (cytosol)
   Genes: pldB [STM3961]

121. Lysophospholipase L2 2 acylglycerophosphoethanolamine n C141
   2-Acyl-sn-glycero-3-phosphoethanolamine-n-C141 + H2O → H + sn-Glycero-3-phosphoethanolamine + tetradecenoate-n-C141  (cytosol)
   Genes: pldB [STM3961]

122. Lysophospholipase L2 2 acylglycerophosphoethanolamine n C160, EC 3.1.1.5
   H2O + 2-Acyl-sn-glycero-3-phosphoethanolamine-n-C160 → H + Hexadecanoate-n-C160 + sn-Glycero-3-phosphoethanolamine  (cytosol)
   Genes: pldB [STM3961]

123. Lysophospholipase L2 2 acylglycerophosphoethanolamine n C161
   2-Acyl-sn-glycero-3-phosphoethanolamine-n-C161 + H2O → H + Hexadecenoate-n-C161 + sn-Glycero-3-phosphoethanolamine  (cytosol)
   Genes: pldB [STM3961]

124. Lysophospholipase L2 2 acylglycerophosphoethanolamine n C180, EC 3.1.1.5
   2-Acyl-sn-glycero-3-phosphoethanolamine-n-C180 + H2O → H + octadecanoate-n-C180 + sn-Glycero-3-phosphoethanolamine  (cytosol)
   Genes: pldB [STM3961]

125. Lysophospholipase L2 2 acylglycerophosphoethanolamine n C181
   2-Acyl-sn-glycero-3-phosphoethanolamine-n-C181 + H2O → H + octadecenoate-n-C181 + sn-Glycero-3-phosphoethanolamine  (cytosol)
   Genes: pldB [STM3961]

126. Lysophospholipase L2 2 acylglycerophosphoglycerol n C120
   2-Acyl-sn-glycero-3-phosphoglycerol-n-C120 + H2O → H + Glycerophosphoglycerol + Dodecanoate-n-C120  (cytosol)
   Genes: pldB [STM3961]

127. Lysophospholipase L2 2 acylglycerophosphoglycerol n C140
   2-Acyl-sn-glycero-3-phosphoglycerol-n-C140 + H2O → tetradecanoate-n-C140 + H + Glycerophosphoglycerol  (cytosol)
   Genes: pldB [STM3961]

128. Lysophospholipase L2 2 acylglycerophosphoglycerol n C141
   H2O + 2-Acyl-sn-glycero-3-phosphoglycerol-n-C141 → H + Glycerophosphoglycerol + tetradecenoate-n-C141  (cytosol)
   Genes: pldB [STM3961]

129. Lysophospholipase L2 2 acylglycerophosphoglycerol n C160
   2-Acyl-sn-glycero-3-phosphoglycerol-n-C160 + H2O → H + Hexadecanoate-n-C160 + Glycerophosphoglycerol  (cytosol)
   Genes: pldB [STM3961]

130. Lysophospholipase L2 2 acylglycerophosphoglycerol n C161
   2-Acyl-sn-glycero-3-phosphoglycerol-n-C161 + H2O → H + Hexadecenoate-n-C161 + Glycerophosphoglycerol  (cytosol)
   Genes: pldB [STM3961]

131. Lysophospholipase L2 2 acylglycerophosphoglycerol n C180
   2-Acyl-sn-glycero-3-phosphoglycerol-n-C180 + H2O → H + octadecanoate-n-C180 + Glycerophosphoglycerol  (cytosol)
   Genes: pldB [STM3961]

132. Lysophospholipase L2 2 acylglycerophosphoglycerol n C181
   H2O + 2-Acyl-sn-glycero-3-phosphoglycerol-n-C181 → H + octadecenoate-n-C181 + Glycerophosphoglycerol  (cytosol)
   Genes: pldB [STM3961]

133. phosphatidylglycerol phosphate phosphatase periplasm n C140, EC 3.1.3.27
   Phosphatidylglycerophosphate-didodecanoyl-n-C120 + H2O → Phosphatidylglycerol-didodecanoyl-n-C120 + Phosphate  (periplasm)
   Genes: pgpB [STM1710] or pgpA [STM0420]

134. cardiolipin synthase periplasmic n C120
   2 Phosphatidylglycerol-didodecanoyl-n-C120 ⇌ Glycerol + cardiolipin-tetradodecanoyl-n-C120  (periplasm)
   Genes: cls [STM1739] or ybhO [STM0812]

135. cardiolipin hydrolase periplasm n C120
   cardiolipin-tetradodecanoyl-n-C120 + H2O → H + Phosphatidylglycerol-didodecanoyl-n-C120 + 1-2-didodecanoyl-sn-glycerol-3-phosphate  (periplasm)

136. Phosphatidate phosphatase periplasmic n C120
   H2O + 1-2-didodecanoyl-sn-glycerol-3-phosphate → Phosphate + 1-2-Diacyl-sn-glycerol-didodecanoyl-n-C120  (periplasm)
   Genes: pgpB [STM1710]

137. Phospholipase A1 phosphatidate n C120  periplasm, EC 3.1.1.32
   H2O + 1-2-didodecanoyl-sn-glycerol-3-phosphate → 2-dodecanoyl-sn-glycerol-3-phosphate + Dodecanoate-n-C120  (periplasm)
   Genes: pldA [STM3957]

138. Phospholipase A2 phosphatidate n C120  periplasm, EC 3.1.1.4
   H2O + 1-2-didodecanoyl-sn-glycerol-3-phosphate → H + 1-dodecanoyl-sn-glycerol-3-phosphate + Dodecanoate-n-C120  (periplasm)
   Genes: pldA [STM3957]

139. Lysophospholipase L1 2 acylglycerophosphotidate n C120  periplasm, EC 3.1.1.5
   1-dodecanoyl-sn-glycerol-3-phosphate + H2O → H + Glycerol-3-phosphate + Dodecanoate-n-C120  (periplasm)
   Genes: tesA [STM0506]

140. Phospholipase A1 phosphatidylglycerol n C120  periplasm
   Phosphatidylglycerol-didodecanoyl-n-C120 + H2O → 2-Acyl-sn-glycero-3-phosphoglycerol-n-C120 + H + Dodecanoate-n-C120  (periplasm)
   Genes: pldA [STM3957]

141. Phospholipase A2 phosphatidylglycerol n C120  periplasm
   Phosphatidylglycerol-didodecanoyl-n-C120 + H2O → H + 1-Acyl-sn-glycero-3-phosphoglycerol-n-C120 + Dodecanoate-n-C120  (periplasm)
   Genes: pldA [STM3957]

142. Lysophospholipase L1 2 acylglycerophosphoglycerol n C120  periplasm
   1-Acyl-sn-glycero-3-phosphoglycerol-n-C120 + H2O → H + Glycerophosphoglycerol + Dodecanoate-n-C120  (periplasm)
   Genes: tesA [STM0506]

143. Glycerophosphodiester phosphodiesterase Glycerophosphoglycerol, EC 3.1.4.46
   Glycerophosphoglycerol + H2O → Glycerol + H + Glycerol-3-phosphate  (periplasm)
   Genes: glpQ [STM2282]

144. cardiolipin synthase periplasmic n C140
   2 Phosphatidylglycerol-ditetradecanoyl-n-C140 ⇌ Glycerol + cardiolipin-tetratetradecanoyl-n-C140  (periplasm)
   Genes: cls [STM1739] or ybhO [STM0812]

145. cardiolipin hydrolase periplasm n C140
   H2O + cardiolipin-tetratetradecanoyl-n-C140 → 1-2-ditetradecanoyl-sn-glycerol-3-phosphate + H + Phosphatidylglycerol-ditetradecanoyl-n-C140  (periplasm)

146. Phosphatidate phosphatase periplasmic n C140
   1-2-ditetradecanoyl-sn-glycerol-3-phosphate + H2O → 1-2-Diacyl-sn-glycerol-ditetradecanoyl-n-C140 + Phosphate  (periplasm)
   Genes: pgpB [STM1710]

147. Phospholipase A1 phosphatidate n C140  periplasm, EC 3.1.1.32
   1-2-ditetradecanoyl-sn-glycerol-3-phosphate + H2O → tetradecanoate-n-C140 + 2-tetradecanoyl-sn-glycerol-3-phosphate  (periplasm)
   Genes: pldA [STM3957]

148. Phospholipase A2 phosphatidate n C140  periplasm, EC 3.1.1.4
   1-2-ditetradecanoyl-sn-glycerol-3-phosphate + H2O → tetradecanoate-n-C140 + 1-tetradecanoyl-sn-glycerol-3-phosphate + H  (periplasm)
   Genes: pldA [STM3957]

149. Lysophospholipase L1 2 acylglycerophosphotidate n C140  periplasm, EC 3.1.1.5
   1-tetradecanoyl-sn-glycerol-3-phosphate + H2O → tetradecanoate-n-C140 + H + Glycerol-3-phosphate  (periplasm)
   Genes: tesA [STM0506]

150. Phospholipase A1 phosphatidylglycerol n C140  periplasm
   Phosphatidylglycerol-ditetradecanoyl-n-C140 + H2O → tetradecanoate-n-C140 + H + 2-Acyl-sn-glycero-3-phosphoglycerol-n-C140  (periplasm)
   Genes: pldA [STM3957]

151. Phospholipase A2 phosphatidylglycerol n C140  periplasm
   Phosphatidylglycerol-ditetradecanoyl-n-C140 + H2O → tetradecanoate-n-C140 + H + 1-Acyl-sn-glycero-3-phosphoglycerol-n-C140  (periplasm)
   Genes: pldA [STM3957]

152. Lysophospholipase L1 2 acylglycerophosphoglycerol n C140  periplasm
   H2O + 1-Acyl-sn-glycero-3-phosphoglycerol-n-C140 → tetradecanoate-n-C140 + H + Glycerophosphoglycerol  (periplasm)
   Genes: tesA [STM0506]

153. cardiolipin synthase periplasmic n C141
   2 Phosphatidylglycerol-ditetradec-7-enoyl-n-C141 ⇌ Glycerol + cardiolipin-tetratetradec-7-enoyl-n-C141  (periplasm)
   Genes: cls [STM1739] or ybhO [STM0812]

154. cardiolipin hydrolase periplasm n C141
   cardiolipin-tetratetradec-7-enoyl-n-C141 + H2O → H + 1-2-ditetradec-7-enoyl-sn-glycerol-3-phosphate + Phosphatidylglycerol-ditetradec-7-enoyl-n-C141  (periplasm)

155. Phosphatidate phosphatase periplasmic n C141
   1-2-ditetradec-7-enoyl-sn-glycerol-3-phosphate + H2O → 1-2-Diacyl-sn-glycerol-ditetradec-7-enoyl-n-C141 + Phosphate  (periplasm)
   Genes: pgpB [STM1710]

156. Phospholipase A1 phosphatidate n C141  periplasm, EC 3.1.1.32
   1-2-ditetradec-7-enoyl-sn-glycerol-3-phosphate + H2O → 2-tetradec-7-enoyl-sn-glycerol-3-phosphate + tetradecenoate-n-C141  (periplasm)
   Genes: pldA [STM3957]

157. Phospholipase A2 phosphatidate n C141  periplasm, EC 3.1.1.4
   1-2-ditetradec-7-enoyl-sn-glycerol-3-phosphate + H2O → H + 1-tetradec-7-enoyl-sn-glycerol-3-phosphate + tetradecenoate-n-C141  (periplasm)
   Genes: pldA [STM3957]

158. Lysophospholipase L1 2 acylglycerophosphotidate n C141  periplasm, EC 3.1.1.5
   1-tetradec-7-enoyl-sn-glycerol-3-phosphate + H2O → H + tetradecenoate-n-C141 + Glycerol-3-phosphate  (periplasm)
   Genes: tesA [STM0506]

159. Phospholipase A1 phosphatidylglycerol n C141  periplasm
   Phosphatidylglycerol-ditetradec-7-enoyl-n-C141 + H2O → H + tetradecenoate-n-C141 + 2-Acyl-sn-glycero-3-phosphoglycerol-n-C141  (periplasm)
   Genes: pldA [STM3957]

160. Phospholipase A2 phosphatidylglycerol n C141  periplasm
   Phosphatidylglycerol-ditetradec-7-enoyl-n-C141 + H2O → H + 1-Acyl-sn-glycero-3-phosphoglycerol-n-C141 + tetradecenoate-n-C141  (periplasm)
   Genes: pldA [STM3957]

161. Lysophospholipase L1 2 acylglycerophosphoglycerol n C141  periplasm
   1-Acyl-sn-glycero-3-phosphoglycerol-n-C141 + H2O → H + Glycerophosphoglycerol + tetradecenoate-n-C141  (periplasm)
   Genes: tesA [STM0506]

162. cardiolipin synthase periplasmic n C160
   2 Phosphatidylglycerol-dihexadecanoyl-n-C160 ⇌ Glycerol + cardiolipin-tetrahexadecanoyl-n-C160  (periplasm)
   Genes: cls [STM1739] or ybhO [STM0812]

163. cardiolipin hydrolase periplasm n C160
   cardiolipin-tetrahexadecanoyl-n-C160 + H2O → H + 1-2-dihexadecanoyl-sn-glycerol-3-phosphate + Phosphatidylglycerol-dihexadecanoyl-n-C160  (periplasm)

164. Phosphatidate phosphatase periplasmic n C160, EC 3.1.3.4
   H2O + 1-2-dihexadecanoyl-sn-glycerol-3-phosphate → Phosphate + 1-2-Diacyl-sn-glycerol-dihexadecanoyl-n-C160  (periplasm)
   Genes: pgpB [STM1710]

165. Phospholipase A1 phosphatidate n C160  periplasm, EC 3.1.1.32
   H2O + 1-2-dihexadecanoyl-sn-glycerol-3-phosphate → Hexadecanoate-n-C160 + 2-hexadecanoyl-sn-glycerol-3-phosphate  (periplasm)
   Genes: pldA [STM3957]

166. Phospholipase A2 phosphatidate n C160  periplasm, EC 3.1.1.4
   H2O + 1-2-dihexadecanoyl-sn-glycerol-3-phosphate → 1-hexadecanoyl-sn-glycerol-3-phosphate + H + Hexadecanoate-n-C160  (periplasm)
   Genes: pldA [STM3957]

167. Lysophospholipase L1 2 acylglycerophosphotidate n C160  periplasm, EC 3.1.1.5
   1-hexadecanoyl-sn-glycerol-3-phosphate + H2O → H + Hexadecanoate-n-C160 + Glycerol-3-phosphate  (periplasm)
   Genes: tesA [STM0506]

168. Phospholipase A1 phosphatidylglycerol n C160  periplasm
   H2O + Phosphatidylglycerol-dihexadecanoyl-n-C160 → H + Hexadecanoate-n-C160 + 2-Acyl-sn-glycero-3-phosphoglycerol-n-C160  (periplasm)
   Genes: pldA [STM3957]

169. Phospholipase A2 phosphatidylglycerol n C160  periplasm
   H2O + Phosphatidylglycerol-dihexadecanoyl-n-C160 → 1-Acyl-sn-glycero-3-phosphoglycerol-n-C160 + H + Hexadecanoate-n-C160  (periplasm)
   Genes: pldA [STM3957]

170. Lysophospholipase L1 2 acylglycerophosphoglycerol n C160  periplasm
   1-Acyl-sn-glycero-3-phosphoglycerol-n-C160 + H2O → H + Hexadecanoate-n-C160 + Glycerophosphoglycerol  (periplasm)
   Genes: tesA [STM0506]

171. cardiolipin synthase periplasmic n C161
   2 Phosphatidylglycerol-dihexadec-9-enoyl-n-C161 ⇌ Glycerol + cardiolipin-tetrahexadec-9-enoyl-n-C161  (periplasm)
   Genes: cls [STM1739] or ybhO [STM0812]

172. cardiolipin hydrolase periplasm n C161
   cardiolipin-tetrahexadec-9-enoyl-n-C161 + H2O → H + 1-2-dihexadec-9-enoyl-sn-glycerol-3-phosphate + Phosphatidylglycerol-dihexadec-9-enoyl-n-C161  (periplasm)

173. Phosphatidate phosphatase periplasmic n C161
   1-2-dihexadec-9-enoyl-sn-glycerol-3-phosphate + H2O → 1-2-Diacyl-sn-glycerol-dihexadec-9-enoyl-n-C161 + Phosphate  (periplasm)
   Genes: pgpB [STM1710]

174. Phospholipase A1 phosphatidate n C161  periplasm
   1-2-dihexadec-9-enoyl-sn-glycerol-3-phosphate + H2O → Hexadecenoate-n-C161 + 2-hexadec-9-enoyl-sn-glycerol-3-phosphate  (periplasm)
   Genes: pldA [STM3957]

175. Phospholipase A2 phosphatidate n C161  periplasm
   1-2-dihexadec-9-enoyl-sn-glycerol-3-phosphate + H2O → H + Hexadecenoate-n-C161 + 1-hexadec-9-enoyl-sn-glycerol-3-phosphate  (periplasm)
   Genes: pldA [STM3957]

176. Lysophospholipase L1 2 acylglycerophosphotidate n C161  periplasm
   1-hexadec-9-enoyl-sn-glycerol-3-phosphate + H2O → H + Hexadecenoate-n-C161 + Glycerol-3-phosphate  (periplasm)
   Genes: tesA [STM0506]

177. Phospholipase A1 phosphatidylglycerol n C161  periplasm
   Phosphatidylglycerol-dihexadec-9-enoyl-n-C161 + H2O → 2-Acyl-sn-glycero-3-phosphoglycerol-n-C161 + H + Hexadecenoate-n-C161  (periplasm)
   Genes: pldA [STM3957]

178. Phospholipase A2 phosphatidylglycerol n C161  periplasm
   Phosphatidylglycerol-dihexadec-9-enoyl-n-C161 + H2O → H + Hexadecenoate-n-C161 + 1-Acyl-sn-glycero-3-phosphoglycerol-n-C161  (periplasm)
   Genes: pldA [STM3957]

179. Lysophospholipase L1 2 acylglycerophosphoglycerol n C161  periplasm
   1-Acyl-sn-glycero-3-phosphoglycerol-n-C161 + H2O → H + Hexadecenoate-n-C161 + Glycerophosphoglycerol  (periplasm)
   Genes: tesA [STM0506]

180. cardiolipin synthase periplasmic n C180
   2 Phosphatidylglycerol-dioctadecanoyl-n-C180 ⇌ Glycerol + cardiolipin-tetraoctadecanoyl-n-C180  (periplasm)
   Genes: cls [STM1739] or ybhO [STM0812]

181. cardiolipin hydrolase periplasm n C180
   H2O + cardiolipin-tetraoctadecanoyl-n-C180 → H + 1-2-dioctadecanoyl-sn-glycerol-3-phosphate + Phosphatidylglycerol-dioctadecanoyl-n-C180  (periplasm)

182. Phosphatidate phosphatase periplasmic n C180
   1-2-dioctadecanoyl-sn-glycerol-3-phosphate + H2O → Phosphate + 1-2-Diacyl-sn-glycerol-dioctadecanoyl-n-C180  (periplasm)
   Genes: pgpB [STM1710]

183. Phospholipase A1 phosphatidate n C180  periplasm, EC 3.1.1.32
   1-2-dioctadecanoyl-sn-glycerol-3-phosphate + H2O → 2-octadecanoyl-sn-glycerol-3-phosphate + octadecanoate-n-C180  (periplasm)
   Genes: pldA [STM3957]

184. Phospholipase A2 phosphatidate n C180  periplasm, EC 3.1.1.4
   1-2-dioctadecanoyl-sn-glycerol-3-phosphate + H2O → H + octadecanoate-n-C180 + 1-octadecanoyl-sn-glycerol-3-phosphate  (periplasm)
   Genes: pldA [STM3957]

185. Lysophospholipase L1 2 acylglycerophosphotidate n C180  periplasm, EC 3.1.1.5
   H2O + 1-octadecanoyl-sn-glycerol-3-phosphate → H + octadecanoate-n-C180 + Glycerol-3-phosphate  (periplasm)
   Genes: tesA [STM0506]

186. Phospholipase A1 phosphatidylglycerol n C180  periplasm
   Phosphatidylglycerol-dioctadecanoyl-n-C180 + H2O → H + octadecanoate-n-C180 + 2-Acyl-sn-glycero-3-phosphoglycerol-n-C180  (periplasm)
   Genes: pldA [STM3957]

187. Phospholipase A2 phosphatidylglycerol n C180  periplasm
   Phosphatidylglycerol-dioctadecanoyl-n-C180 + H2O → H + octadecanoate-n-C180 + 1-Acyl-sn-glycero-3-phosphoglycerol-n-C180  (periplasm)
   Genes: pldA [STM3957]

188. Lysophospholipase L1 2 acylglycerophosphoglycerol n C180  periplasm
   H2O + 1-Acyl-sn-glycero-3-phosphoglycerol-n-C180 → H + octadecanoate-n-C180 + Glycerophosphoglycerol  (periplasm)
   Genes: tesA [STM0506]

189. cardiolipin synthase periplasmic n C181
   2 Phosphatidylglycerol-dioctadec-11-enoyl-n-C181 ⇌ Glycerol + cardiolipin-tetraoctadec-11-enoyl-n-C181  (periplasm)
   Genes: cls [STM1739] or ybhO [STM0812]

190. cardiolipin hydrolase periplasm n C181
   cardiolipin-tetraoctadec-11-enoyl-n-C181 + H2O → H + Phosphatidylglycerol-dioctadec-11-enoyl-n-C181 + 1-2-dioctadec-11-enoyl-sn-glycerol-3-phosphate  (periplasm)

191. Phosphatidate phosphatase periplasmic n C181
   1-2-dioctadec-11-enoyl-sn-glycerol-3-phosphate + H2O → 1-2-Diacyl-sn-glycerol-dioctadec-11-enoyl-n-C181 + Phosphate  (periplasm)
   Genes: pgpB [STM1710]

192. Phospholipase A1 phosphatidate n C181  periplasm
   1-2-dioctadec-11-enoyl-sn-glycerol-3-phosphate + H2O → octadecenoate-n-C181 + 2-octadec-11-enoyl-sn-glycerol-3-phosphate  (periplasm)
   Genes: pldA [STM3957]

193. Phospholipase A2 phosphatidate n C181  periplasm
   1-2-dioctadec-11-enoyl-sn-glycerol-3-phosphate + H2O → H + 1-octadec-11-enoyl-sn-glycerol-3-phosphate + octadecenoate-n-C181  (periplasm)
   Genes: pldA [STM3957]

194. Lysophospholipase L1 2 acylglycerophosphotidate n C181  periplasm
   1-octadec-11-enoyl-sn-glycerol-3-phosphate + H2O → H + octadecenoate-n-C181 + Glycerol-3-phosphate  (periplasm)
   Genes: tesA [STM0506]

195. Phospholipase A1 phosphatidylglycerol n C181  periplasm
   Phosphatidylglycerol-dioctadec-11-enoyl-n-C181 + H2O → H + octadecenoate-n-C181 + 2-Acyl-sn-glycero-3-phosphoglycerol-n-C181  (periplasm)
   Genes: pldA [STM3957]

196. Phospholipase A2 phosphatidylglycerol n C181  periplasm
   Phosphatidylglycerol-dioctadec-11-enoyl-n-C181 + H2O → H + octadecenoate-n-C181 + 1-Acyl-sn-glycero-3-phosphoglycerol-n-C181  (periplasm)
   Genes: pldA [STM3957]

197. Lysophospholipase L1 2 acylglycerophosphoglycerol n C181  periplasm
   H2O + 1-Acyl-sn-glycero-3-phosphoglycerol-n-C181 → H + octadecenoate-n-C181 + Glycerophosphoglycerol  (periplasm)
   Genes: tesA [STM0506]

198. phosphatidylglycerol phosphate phosphatase periplasm n C140
   Phosphatidylglycerophosphate-ditetradecanoyl-n-C140 + H2O → Phosphatidylglycerol-ditetradecanoyl-n-C140 + Phosphate  (periplasm)
   Genes: pgpB [STM1710] or pgpA [STM0420]

199. phosphatidylglycerol phosphate phosphatase periplasm n C141
   Phosphatidylglycerophosphate-ditetradec-7-enoyl-n-C141 + H2O → Phosphate + Phosphatidylglycerol-ditetradec-7-enoyl-n-C141  (periplasm)
   Genes: pgpA [STM0420] or pgpB [STM1710]

200. phosphatidylglycerol phosphate phosphatase periplasm n C160, EC 3.1.3.27
   Phosphatidylglycerophosphate-dihexadecanoyl-n-C160 + H2O → Phosphate + Phosphatidylglycerol-dihexadecanoyl-n-C160  (periplasm)
   Genes: pgpA [STM0420] or pgpB [STM1710]

201. phosphatidylglycerol phosphate phosphatase periplasm n C161, EC 3.1.3.27
   Phosphatidylglycerophosphate-dihexadec-9-enoyl-n-C161 + H2O → Phosphatidylglycerol-dihexadec-9-enoyl-n-C161 + Phosphate  (periplasm)
   Genes: pgpB [STM1710] or pgpA [STM0420]

202. phosphatidylglycerol phosphate phosphatase periplasm n C180, EC 3.1.3.27
   Phosphatidylglycerophosphate-dioctadecanoyl-n-C180 + H2O → Phosphate + Phosphatidylglycerol-dioctadecanoyl-n-C180  (periplasm)
   Genes: pgpB [STM1710] or pgpA [STM0420]

203. phosphatidylglycerol phosphate phosphatase periplasm n C181, EC 3.1.3.27
   H2O + Phosphatidylglycerophosphate-dioctadec-11-enoyl-n-C181 → Phosphatidylglycerol-dioctadec-11-enoyl-n-C181 + Phosphate  (periplasm)
   Genes: pgpA [STM0420] or pgpB [STM1710]

204. Phospholipase A1 phosphatidylethanolamine n C120  periplasm
   phosphatidylethanolamine-didodecanoyl-n-C120 + H2O → H + 2-Acyl-sn-glycero-3-phosphoethanolamine-n-C120 + Dodecanoate-n-C120  (periplasm)
   Genes: pldA [STM3957]

205. Phospholipase A1 phosphatidylethanolamine n C140  periplasm
   phosphatidylethanolamine-ditetradecanoyl-n-C140 + H2O → tetradecanoate-n-C140 + H + 2-Acyl-sn-glycero-3-phosphoethanolamine-n-C140  (periplasm)
   Genes: pldA [STM3957]

206. Phospholipase A1 phosphatidylethanolamine n C141  periplasm
   phosphatidylethanolamine-ditetradec-7-enoyl-n-C141 + H2O → H + 2-Acyl-sn-glycero-3-phosphoethanolamine-n-C141 + tetradecenoate-n-C141  (periplasm)
   Genes: pldA [STM3957]

207. Phospholipase A1 phosphatidylethanolamine n C160  periplasm, EC 3.1.1.32
   phosphatidylethanolamine-dihexadecanoyl-n-C160 + H2O → H + Hexadecanoate-n-C160 + 2-Acyl-sn-glycero-3-phosphoethanolamine-n-C160  (periplasm)
   Genes: pldA [STM3957]

208. Phospholipase A1 phosphatidylethanolamine n C161  periplasm
   phosphatidylethanolamine-dihexadec-9enoyl-n-C161 + H2O → H + Hexadecenoate-n-C161 + 2-Acyl-sn-glycero-3-phosphoethanolamine-n-C161  (periplasm)
   Genes: pldA [STM3957]

209. Phospholipase A1 phosphatidylethanolamine n C180  periplasm, EC 3.1.1.32
   phosphatidylethanolamine-dioctadecanoyl-n-C180 + H2O → 2-Acyl-sn-glycero-3-phosphoethanolamine-n-C180 + H + octadecanoate-n-C180  (periplasm)
   Genes: pldA [STM3957]

210. Phospholipase A1 phosphatidylethanolamine n C181  periplasm
   phosphatidylethanolamine-dioctadec-11-enoyl-n-C181 + H2O → H + octadecenoate-n-C181 + 2-Acyl-sn-glycero-3-phosphoethanolamine-n-C181  (periplasm)
   Genes: pldA [STM3957]

211. Phospholipase A2 phosphatidylethanolamine n C120  periplasm
   phosphatidylethanolamine-didodecanoyl-n-C120 + H2O → H + 1-Acyl-sn-glycero-3-phosphoethanolamine-n-C120 + Dodecanoate-n-C120  (periplasm)
   Genes: pldA [STM3957]

212. Lysophospholipase L1 2 acylglycerophosphoethanolamine n C120  periplasm
   1-Acyl-sn-glycero-3-phosphoethanolamine-n-C120 + H2O → H + sn-Glycero-3-phosphoethanolamine + Dodecanoate-n-C120  (periplasm)
   Genes: tesA [STM0506]

213. Glycerophosphodiester phosphodiesterase Glycerophosphoethanolamine, EC 3.1.4.2, 3.1.4.46
   sn-Glycero-3-phosphoethanolamine + H2O → H + Ethanolamine + Glycerol-3-phosphate  (periplasm)
   Genes: glpQ [STM2282]

214. Phospholipase A2 phosphatidylethanolamine n C140  periplasm
   phosphatidylethanolamine-ditetradecanoyl-n-C140 + H2O → tetradecanoate-n-C140 + H + 1-Acyl-sn-glycero-3-phosphoethanolamine-n-C140  (periplasm)
   Genes: pldA [STM3957]

215. Lysophospholipase L1 2 acylglycerophosphoethanolamine n C140  periplasm
   1-Acyl-sn-glycero-3-phosphoethanolamine-n-C140 + H2O → tetradecanoate-n-C140 + H + sn-Glycero-3-phosphoethanolamine  (periplasm)
   Genes: tesA [STM0506]

216. Phospholipase A2 phosphatidylethanolamine n C141  periplasm
   phosphatidylethanolamine-ditetradec-7-enoyl-n-C141 + H2O → H + tetradecenoate-n-C141 + 1-Acyl-sn-glycero-3-phosphoethanolamine-n-C141  (periplasm)
   Genes: pldA [STM3957]

217. Lysophospholipase L1 2 acylglycerophosphoethanolamine n C141  periplasm
   H2O + 1-Acyl-sn-glycero-3-phosphoethanolamine-n-C141 → H + sn-Glycero-3-phosphoethanolamine + tetradecenoate-n-C141  (periplasm)
   Genes: tesA [STM0506]

218. Phospholipase A2 phosphatidylethanolamine n C160  periplasm
   phosphatidylethanolamine-dihexadecanoyl-n-C160 + H2O → H + Hexadecanoate-n-C160 + 1-Acyl-sn-glycero-3-phosphoethanolamine-n-C160  (periplasm)
   Genes: pldA [STM3957]

219. Lysophospholipase L1 2 acylglycerophosphoethanolamine n C160  periplasm
   1-Acyl-sn-glycero-3-phosphoethanolamine-n-C160 + H2O → H + Hexadecanoate-n-C160 + sn-Glycero-3-phosphoethanolamine  (periplasm)
   Genes: tesA [STM0506]

220. Phospholipase A2 phosphatidylethanolamine n C161  periplasm
   phosphatidylethanolamine-dihexadec-9enoyl-n-C161 + H2O → H + Hexadecenoate-n-C161 + 1-Acyl-sn-glycero-3-phosphoethanolamine-n-C161  (periplasm)
   Genes: pldA [STM3957]

221. Lysophospholipase L1 2 acylglycerophosphoethanolamine n C161  periplasm
   1-Acyl-sn-glycero-3-phosphoethanolamine-n-C161 + H2O → H + Hexadecenoate-n-C161 + sn-Glycero-3-phosphoethanolamine  (periplasm)
   Genes: tesA [STM0506]

222. Phospholipase A2 phosphatidylethanolamine n C180  periplasm
   phosphatidylethanolamine-dioctadecanoyl-n-C180 + H2O → H + octadecanoate-n-C180 + 1-Acyl-sn-glycero-3-phosphoethanolamine-n-C180  (periplasm)
   Genes: pldA [STM3957]

223. Lysophospholipase L1 2 acylglycerophosphoethanolamine n C180  periplasm
   H2O + 1-Acyl-sn-glycero-3-phosphoethanolamine-n-C180 → H + octadecanoate-n-C180 + sn-Glycero-3-phosphoethanolamine  (periplasm)
   Genes: tesA [STM0506]

224. Phospholipase A2 phosphatidylethanolamine n C181  periplasm
   phosphatidylethanolamine-dioctadec-11-enoyl-n-C181 + H2O → H + octadecenoate-n-C181 + 1-Acyl-sn-glycero-3-phosphoethanolamine-n-C181  (periplasm)
   Genes: pldA [STM3957]

225. Lysophospholipase L1 2 acylglycerophosphoethanolamine n C181  periplasm
   1-Acyl-sn-glycero-3-phosphoethanolamine-n-C181 + H2O → H + octadecenoate-n-C181 + sn-Glycero-3-phosphoethanolamine  (periplasm)
   Genes: tesA [STM0506]

226. Sulfite reductase
   5 H + 3 Nicotinamide-adenine-dinucleotide-reduced + Sulfite → 3 Nicotinamide-adenine-dinucleotide + 3 H2O + Hydrogen-sulfide  (cytosol)
   Genes: asrA [STM2548] and asrB [STM2549] and asrC [STM2550]